A KEGG organism pathway
Organism: Streptomyces sp. W1SF4
The steps and any description are KEGG's general ones. This genome's genes are matched to them by orthology.
Only part of this genome's gene assignments is listed here.

Reactions
2-Oxoadipate => Glutaryl-CoA. 2-Oxoadipate + CoA + NAD+ <=> Glutaryl-CoA + CO2 + NADH + H+ (R01933, EC 1.2.1.-). Catalysed by dihydrolipoyl dehydrogenase: lpdA (D1J60_10510), lpdA (D1J60_36685).

Name of this pathway: Tryptophan metabolism - Streptomyces sp. W1SF4
KEGG pathway stws00380
Class: Metabolism > Amino acid metabolism
